Organism: Mus musculus
Category: Metabolic

Description
A triglyceride (TG, triacylglycerol, TAG, or triacylglyceride) is an ester derived from glycerol and three fatty acids. Triglycerides are the main constituents of body fat in humans and other animals, as well as vegetable fat. They are also present in the blood to enable the bidirectional transference of adipose fat and blood glucose from the liver, and are a major component of human skin oils (Wikipedia). De novo biosynthesis of triglycerides is also known as the phosphatidic acid pathway, and it is mainly associated with the liver and adipose tissue. All membrane-localized enzymes are coloured dark green in the image. First, dihydroxyacetone phosphate (or glycerone phosphate) from glycolysis is used by the cytosolic enzyme glycerol-3-phosphate dehydrogenase [NAD(+)] to synthesize sn-glycerol 3-phosphate. Second, the mitochondrial outer membrane enzyme glycerol-3-phosphate acyltransferase esterifies an acyl-group to the sn-1 position of sn-glycerol 3-phosphate to form 1-acyl-sn-glycerol 3-phosphate (lysophosphatidic acid or LPA). The next three steps are localized to the endoplasmic reticulum membrane. The enzyme 1-acyl-sn-glycerol-3-phosphate acyltransferase converts LPA into phosphatidic acid (1,2-diacyl-sn-glycerol 3-phosphate) by esterifying an acyl-group to the sn-2 position of the glycerol backbone. Next, magnesium-dependent phosphatidate phosphatase catalyzes the conversion of phosphatidic acid into diacylglycerol. Last, the enzyme diacylglycerol O-acyltransferase synthesizes triacylglycerol from diacylglycerol and a fatty acyl-CoA.

Reactions
1. NADH + Dihydroxyacetone phosphate + Hydrogen Ion => NAD + Glycerol 3-phosphate; enzyme: Glycerol-3-phosphate dehydrogenase [NAD(+)], cytoplasmic (Gpd1)
2. Anteisopentacosanoyl-CoA + Glycerol 3-phosphate => Coenzyme A + LPA(a-25:0/0:0); enzyme: Glycerol-3-phosphate acyltransferase 1, mitochondrial (Gpam)
3. Transport: LPA(a-25:0/0:0) [Mitochondrial Outer Membrane] => LPA(a-25:0/0:0) [Endoplasmic Reticulum Membrane]
4. LPA(a-25:0/0:0) + Pentadecanoyl-CoA => Coenzyme A + PA(a-25:0/15:0); enzyme: 1-acyl-sn-glycerol-3-phosphate acyltransferase beta (Agpat2)
5. PA(a-25:0/15:0) + Water => DG(a-25:0/15:0/0:0) + Phosphate; enzyme: Phosphatidate phosphatase LPIN1 (Lpin1)
6. DG(a-25:0/15:0/0:0) + Isododecanoyl-CoA => Coenzyme A + TG(a-25:0/15:0/i-12:0); enzyme: Diacylglycerol O-acyltransferase 1 (Dgat1)

Linked pathways
Glycolysis via Dihydroxyacetone phosphate

Proteins
Diacylglycerol O-acyltransferase 1 (Dgat1, Q9Z2A7); Glycerol-3-phosphate acyltransferase 1, mitochondrial (Gpam, Q61586); Phosphatidate phosphatase LPIN1 (Lpin1, Q91ZP3); 1-acyl-sn-glycerol-3-phosphate acyltransferase beta (Agpat2, Q8K3K7); Glycerol-3-phosphate dehydrogenase [NAD(+)], cytoplasmic (Gpd1, P13707)

Metabolites
Anteisopentacosanoyl-CoA; Coenzyme A; DG(a-25:0/15:0/0:0); Dihydroxyacetone phosphate; Glycerol 3-phosphate; Hydrogen Ion; Isododecanoyl-CoA; LPA(a-25:0/0:0); NAD; NADH; PA(a-25:0/15:0); Pentadecanoyl-CoA; Phosphate; TG(a-25:0/15:0/i-12:0); Water

Pathway: De Novo Triacylglycerol Biosynthesis TG(a-25:0/15:0/i-12:0) (SMP0103425, PW104465)